A KEGG organism pathway
Organism: Streptomyces spectabilis (Prokaryotes > Bacteria > Actinomycetota > Streptomyces)
Genes are placed on KEGG's reference pathway by orthology. The organism may not use every step.

## Reaction sequence 1
Step 1: D-Fructose 6-phosphate => D-Glucosamine 6-phosphate. L-Glutamine + D-Fructose 6-phosphate <=> L-Glutamate + D-Glucosamine 6-phosphate (R00768, EC 2.6.1.16). Catalysed by glutamine---fructose-6-phosphate transaminase (isomerizing): glmS (CP982_16565), CP982_27805.
Step 2: D-Glucosamine 6-phosphate => alpha-D-Glucosamine 1-phosphate. alpha-D-Glucosamine 1-phosphate <=> D-Glucosamine 6-phosphate (R02060, EC 5.4.2.10). Catalysed by phosphoglucosamine mutase: CP982_25390.
Step 3: alpha-D-Glucosamine 1-phosphate => N-Acetyl-alpha-D-glucosamine 1-phosphate. Acetyl-CoA + alpha-D-Glucosamine 1-phosphate <=> CoA + N-Acetyl-alpha-D-glucosamine 1-phosphate (R05332, EC 2.3.1.157). Catalysed by bifunctional UDP-N-acetylglucosamine pyrophosphorylase / glucosamine-1-phosphate N-acetyltransferase: glmU (CP982_18415).
Step 4: N-Acetyl-alpha-D-glucosamine 1-phosphate => UDP-N-acetyl-alpha-D-glucosamine. UTP + N-Acetyl-alpha-D-glucosamine 1-phosphate <=> Diphosphate + UDP-N-acetyl-alpha-D-glucosamine (R00416, EC 2.7.7.23). Catalysed by bifunctional UDP-N-acetylglucosamine pyrophosphorylase / glucosamine-1-phosphate N-acetyltransferase: glmU.
Step 5: UDP-N-acetyl-alpha-D-glucosamine => UDP-N-acetyl-3-(1-carboxyvinyl)-D-glucosamine. Phosphoenolpyruvate + UDP-N-acetyl-alpha-D-glucosamine <=> UDP-N-acetyl-3-(1-carboxyvinyl)-D-glucosamine + Orthophosphate (R00660, EC 2.5.1.7). Catalysed by UDP-N-acetylglucosamine 1-carboxyvinyltransferase: murA (CP982_17475), CP982_31490.
Step 6: UDP-N-acetyl-3-(1-carboxyvinyl)-D-glucosamine => UDP-N-acetylmuramate. UDP-N-acetylmuramate + NAD+ <=> UDP-N-acetyl-3-(1-carboxyvinyl)-D-glucosamine + NADH + H+ (R03191, EC 1.3.1.98). Catalysed by UDP-N-acetylmuramate dehydrogenase: CP982_25095. Alternatively: UDP-N-acetylmuramate + NADP+ <=> UDP-N-acetyl-3-(1-carboxyvinyl)-D-glucosamine + NADPH + H+ (R03192, EC 1.3.1.98). Catalysed by UDP-N-acetylmuramate dehydrogenase: CP982_25095.

## Reaction sequence 2
Step 1: D-Fructose 6-phosphate <=> D-Mannose 6-phosphate. D-Mannose 6-phosphate <=> D-Fructose 6-phosphate (R00772, EC 5.3.1.8). Catalysed by mannose-6-phosphate isomerase: manA (CP982_17925).
Step 2: D-Mannose 6-phosphate <=> D-Mannose 1-phosphate (R01818, EC 5.4.2.8). Catalysed by phosphomannomutase: CP982_00305, CP982_17940, CP982_26415; mannose-1-phosphate guanylyltransferase / phosphomannomutase: CP982_00395, CP982_08160.
Step 3: D-Mannose 1-phosphate => GDP-mannose. GTP + D-Mannose 1-phosphate <=> Diphosphate + GDP-mannose (R00885, EC 2.7.7.13). Catalysed by mannose-1-phosphate guanylyltransferase: CP982_18000; mannose-1-phosphate guanylyltransferase / phosphomannomutase: CP982_00395, CP982_08160.

## Reaction sequence 3
Step 1: alpha-D-Galactose => alpha-D-Galactose 1-phosphate. ATP + alpha-D-Galactose <=> ADP + alpha-D-Galactose 1-phosphate (R01092, EC 2.7.1.6). Catalysed by galactokinase: galK (CP982_18500).
Step 2: alpha-D-Galactose 1-phosphate => UDP-alpha-D-galactose. UDP-glucose + alpha-D-Galactose 1-phosphate <=> D-Glucose 1-phosphate + UDP-alpha-D-galactose (R00955, EC 2.7.7.12). Catalysed by UDPglucose--hexose-1-phosphate uridylyltransferase: galT (CP982_18510).

## Reaction sequence 4 (genes listed for only part of it)
Step 1: alpha-D-Glucose => alpha-D-Glucose 6-phosphate. ATP + alpha-D-Glucose <=> ADP + alpha-D-Glucose 6-phosphate (R01786, EC 2.7.1.2). Catalysed by glucokinase: CP982_12465, CP982_19905, CP982_32790, CP982_37840, CP982_38330. Alternatively: Polyphosphate + alpha-D-Glucose <=> Polyphosphate + alpha-D-Glucose 6-phosphate (R02189, EC 2.7.1.63). Catalysed by polyphosphate glucokinase: CP982_27005.
Step 2: alpha-D-Glucose 6-phosphate => D-Glucose 1-phosphate. Reaction R00959. No gene is listed for this step.
Step 3: D-Glucose 1-phosphate => UDP-glucose. UTP + D-Glucose 1-phosphate <=> Diphosphate + UDP-glucose (R00289, EC 2.7.7.9). Catalysed by UTP--glucose-1-phosphate uridylyltransferase: galU (CP982_00330), galU (CP982_18735).

## Reaction sequence 5 (genes listed for only part of it)
Step 1: D-Glucose 1-phosphate => dTDP-glucose. dTTP + D-Glucose 1-phosphate <=> Diphosphate + dTDP-glucose (R02328, EC 2.7.7.24). Catalysed by glucose-1-phosphate thymidylyltransferase: rfbA (CP982_36605).
Step 2: dTDP-glucose => dTDP-4-oxo-6-deoxy-D-glucose. dTDP-glucose <=> dTDP-4-oxo-6-deoxy-D-glucose + H2O (R06513, EC 4.2.1.46). Catalysed by dTDP-glucose 4,6-dehydratase: rfbB (CP982_36610).
Step 3: dTDP-4-oxo-6-deoxy-D-glucose <=> dTDP-4-dehydro-beta-L-rhamnose (R06514, EC 5.1.3.13). Catalysed by dTDP-4-dehydrorhamnose 3,5-epimerase: rfbC (CP982_01550).
Step 4: dTDP-4-dehydro-beta-L-rhamnose => dTDP-L-rhamnose. Reaction R02777. No gene is listed for this step.

## Further reactions
- N-Acetyl-D-mannosamine 6-phosphate => N-Acetylneuraminate 9-phosphate. N-Acetylneuraminate 9-phosphate + Orthophosphate <=> N-Acetyl-D-mannosamine 6-phosphate + Phosphoenolpyruvate + H2O (R04435, EC 2.5.1.56). Catalysed by N-acetylneuraminate synthase: CP982_26255.
- D-Glucose 1-phosphate => CDP-glucose. CTP + D-Glucose 1-phosphate <=> Diphosphate + CDP-glucose (R00956, EC 2.7.7.33). Catalysed by glucose-1-phosphate cytidylyltransferase: CP982_01515.
- UDP-N-acetyl-alpha-D-glucosamine => UDP-N-acetyl-2-amino-2-deoxy-D-glucuronate. UDP-N-acetyl-alpha-D-glucosamine + 2 NAD+ + H2O <=> UDP-N-acetyl-2-amino-2-deoxy-D-glucuronate + 2 NADH + 2 H+ (R00421, EC 1.1.1.136). Catalysed by UDP-N-acetyl-D-glucosamine dehydrogenase: CP982_25540.
- GDP-4-dehydro-6-deoxy-D-mannose => GDP-4-amino-4,6-dideoxy-alpha-D-mannose. GDP-4-amino-4,6-dideoxy-alpha-D-mannose + 2-Oxoglutarate <=> GDP-4-dehydro-6-deoxy-D-mannose + L-Glutamate (R10460, EC 2.6.1.102). Catalysed by perosamine synthetase: CP982_33650.
- 1,6-Anhydro-N-acetyl-beta-muramate => N-Acetylmuramic acid 6-phosphate. ATP + 1,6-Anhydro-N-acetyl-beta-muramate + H2O <=> ADP + N-Acetylmuramic acid 6-phosphate (R12755, EC 2.7.1.170). Catalysed by anhydro-N-acetylmuramic acid kinase: CP982_33765.
- N-Acetyl-D-mannosamine => N-Acetylneuraminate. N-Acetylneuraminate + Orthophosphate <=> N-Acetyl-D-mannosamine + Phosphoenolpyruvate + H2O (R01804, EC 2.5.1.56). Catalysed by N-acetylneuraminate synthase: CP982_26255.
- UDP-glucose => UDP-glucuronate. UDP-glucose + H2O + 2 NAD+ <=> UDP-glucuronate + 2 NADH + 2 H+ (R00286, EC 1.1.1.22). Catalysed by UDPglucose 6-dehydrogenase: CP982_18055, CP982_28880.
- UDP-N-acetyl-alpha-D-glucosamine <=> UDP-N-acetyl-D-mannosamine (R00420, EC 5.1.3.14). Catalysed by UDP-N-acetylglucosamine 2-epimerase (non-hydrolysing): CP982_00300, CP982_15800.
- UDP-glucose <=> UDP-alpha-D-galactose (R00291, EC 5.1.3.2). Catalysed by UDP-glucose 4-epimerase: CP982_01855, galE (CP982_17720), galE (CP982_18505), CP982_24030, galE (CP982_34135), CP982_36615.
- D-Glucose 1-phosphate => ADP-glucose. ATP + D-Glucose 1-phosphate <=> Diphosphate + ADP-glucose (R00948, EC 2.7.7.27). Catalysed by glucose-1-phosphate adenylyltransferase: glgC (CP982_35235).
- GDP-mannose => GDP-D-mannuronate. GDP-mannose + H2O + 2 NAD+ <=> GDP-D-mannuronate + 2 NADH + 2 H+ (R00880, EC 1.1.1.132). Catalysed by GDP-mannose 6-dehydrogenase: CP982_01460.
- dTDP-6-deoxy-beta-L-talose <=> dTDP-L-rhamnose (R10279, EC 5.1.3.25). Catalysed by dTDP-L-rhamnose 4-epimerase: CP982_38490.
- alpha-D-Glucose 6-phosphate <=> D-Fructose 6-phosphate (R13199, EC 5.3.1.9). Catalysed by glucose-6-phosphate isomerase: CP982_11360, CP982_38650.
- D-Fructose => D-Fructose 6-phosphate. ATP + D-Fructose <=> ADP + D-Fructose 6-phosphate (R00760, EC 2.7.1.4). Catalysed by fructokinase: CP982_11435.

This pathway is Biosynthesis of nucleotide sugars - Streptomyces spectabilis.
KEGG pathway sspb01250
Class: Pathway map

## Modules complete in this genome
- UDP-Gal biosynthesis, Gal => UDP-Gal (M00554)
- UDP-GlcNAc biosynthesis, prokaryotes, Fru-6P => UDP-GlcNAc (M00909)
- UDP-MurNAc biosynthesis, Fru-6P => UDP-MurNAc (M00995)
- GDP-Man biosynthesis, Fru-6P => GDP-Man (M01000)
